Fatty acid oxidation in an organism or community that the file does not name (part 3 of 3)
Subsystem of Skeletal Muscle ['T1(81375)'] (ACabbia/tissueModels-distance), a genome-scale metabolic model of an organism or community that the file does not name. It holds 437 reactions and 64 genes.
The model file names no subsystems; reactions are grouped by the subsystem or pathway that their identifiers have in BiGG, VMH, KEGG or MetaCyc, so a group may be only a fragment of its pathway.

- dodecanedioylcoa + (R)-carnitine <-> dodecanedioyl carnitine + coenzyme A(4-) in the peroxisome. production of dodecanedioyl carnitine, encoded by HGNC:2366.
- coenzyme A(4-) + H2O + NAD(1-) + dioxygen + 5-tetradecenoylcoa -> acetyl-CoA(4-) + cis-dodec-3-enoyl-CoA(4-) + hydrogen peroxide + H+ + NADH(2-) in the peroxisome. fatty acid beta xoidation(C14:1-->C12:1)x, encoded by HGNC:119 and HGNC:3247 and HGNC:5213 and HGNC:82.
- cis-dodec-3-enoyl-CoA(4-) -> trans-dodec-2-enoyl-CoA(4-) in the peroxisome. isomerization(C12:1)x, encoded by HGNC:14601 or HGNC:3247.
- coenzyme A(4-) + H2O + NAD(1-) + dioxygen + (3E,5Z)-tetradecadienoyl-CoA(4-) -> acetyl-CoA(4-) + hydrogen peroxide + H+ + NADH(2-) + (3Z,6Z)-dodecadienoyl-CoA(4-) in the peroxisome. fatty acid beta oxidation(C14:2-->C12:2)x, encoded by HGNC:119 and HGNC:3247 and HGNC:5213 and HGNC:82.
- 4 H+ + (3Z,6Z)-dodecadienoyl-CoA(4-) -> 2,6-dodecadienoylcoa in the peroxisome. isomerization(C12:2)x, encoded by HGNC:14601 or HGNC:3247.
- 2,6-dodecadienoylcoa + coenzyme A(4-) + H2O + NAD(1-) -> acetyl-CoA(4-) + cis-dec-4-enoyl-CoA + H+ + NADH(2-) in the peroxisome. fatty acid beta oxidation(C12:2-->C10:1)x, encoded by HGNC:3247 and HGNC:5213 and HGNC:82.
- cis-dec-4-enoyl-CoA + FAD -> (2-trans,4-cis)-deca-2,4-dienoyl-CoA + FADH2(2-) in the peroxisome. RE1519, no gene assigned.
- FAD + linoleoyl-CoA <-> trans,cis,cis-2,9,12-octadecatrienoyl-CoA + FADH2(2-) in the peroxisome. RE1516, no gene assigned.
- trans,cis,cis-2,9,12-octadecatrienoyl-CoA + H2O <-> (3S)-3-hydroxylinoleoyl-CoA in the peroxisome. RE1523, encoded by HGNC:3247.
- cis-dec-4-enoyl-CoA + dioxygen -> (2-trans,4-cis)-deca-2,4-dienoyl-CoA + hydrogen peroxide in the peroxisome. fatty acid beta oxidation(C10:1-->C10:2)x, encoded by HGNC:119.
- 5,8,11-tetradecatrienoylcoa + coenzyme A(4-) + H2O + NAD(1-) + dioxygen -> 3,6,9-dodecatrienoylcoa + acetyl-CoA(4-) + hydrogen peroxide + H+ + NADH(2-) in the peroxisome. fatty acid beta oxidation(C14:3-->C12:3)x, encoded by HGNC:119 and HGNC:3247 and HGNC:5213 and HGNC:82.
- 3,6,9-dodecatrienoylcoa -> 2,6,9-dodecatrienoylcoa in the peroxisome. isomerization(C12:3)x, encoded by HGNC:14601 or HGNC:3247.
- tetradecanedioylcoa + coenzyme A(4-) + H2O + NAD(1-) + dioxygen -> acetyl-CoA(4-) + dodecanedioylcoa + hydrogen peroxide + H+ + NADH(2-) in the peroxisome. fatty acid beta oxidation(C14DC-->C12DC)x, encoded by HGNC:119 and HGNC:3247 and HGNC:5213 and HGNC:82.
- coenzyme A(4-) + H2O + 7-hexadecenoylcoa + NAD(1-) + dioxygen -> acetyl-CoA(4-) + hydrogen peroxide + H+ + NADH(2-) + 5-tetradecenoylcoa in the peroxisome. fatty acid beta xoidation(C16:1-->C14:1)x, encoded by HGNC:119 and HGNC:3247 and HGNC:5213 and HGNC:82.
- 2,7,10-hexadecatrienoylcoa + coenzyme A(4-) + H2O + NAD(1-) -> acetyl-CoA(4-) + H+ + NADH(2-) + (3E,5Z)-tetradecadienoyl-CoA(4-) in the peroxisome. fatty acid beta oxidation(C16:3-->C14:2)x, encoded by HGNC:3247 and HGNC:5213 and HGNC:82.
- 2,7,10,13-hexadecatetraenoylcoa + coenzyme A(4-) + H2O + NAD(1-) -> 5,8,11-tetradecatrienoylcoa + acetyl-CoA(4-) + H+ + NADH(2-) in the peroxisome. fatty acid beta oxidation(C16:4-->C14:3)x, encoded by HGNC:3247 and HGNC:5213 and HGNC:82.
- coenzyme A(4-) + H2O + hexadecanedioylcoa + NAD(1-) + dioxygen -> acetyl-CoA(4-) + tetradecanedioylcoa + hydrogen peroxide + H+ + NADH(2-) in the peroxisome. fatty acid beta oxidation(C16DC-->C14DC)x, encoded by HGNC:119 and HGNC:3247 and HGNC:5213 and HGNC:82.
- coenzyme A(4-) + H2O + NAD(1-) + dioxygen + oleoyl-CoA(4-) -> acetyl-CoA(4-) + hydrogen peroxide + H+ + 7-hexadecenoylcoa + NADH(2-) in the peroxisome. fatty acid beta xoidation(C18:1-->C16:1)x, encoded by HGNC:119 and HGNC:3247 and HGNC:5213 and HGNC:82.
- 2,6,9,12-octadecatetraenoylcoa + coenzyme A(4-) + H2O + NAD(1-) -> 4,7,10-hexadecatrienoylcoa + acetyl-CoA(4-) + H+ + NADH(2-) in the peroxisome. fatty acid beta oxidation(C18:4-->C16:3)x, encoded by HGNC:3247 and HGNC:5213 and HGNC:82.
- 4,7,10-hexadecatrienoylcoa + dioxygen -> hydrogen peroxide + 2,4,7,10-hexadecatetraenoylcoa in the peroxisome. fatty acid beta oxidation(C16:3-->C16:4)x, encoded by HGNC:119.
- H+ + 2,4,7,10-hexadecatetraenoylcoa + NADPH(4-) -> 3,7,10-hexadecatrienoylcoa + NADP(3-) in the peroxisome. fatty acid beta oxidation(C16:4-->C16:3)x, encoded by HGNC:2754.
- 3,7,10-hexadecatrienoylcoa -> 2,7,10-hexadecatrienoylcoa in the peroxisome. isomerization(C16:3)x, encoded by HGNC:14601 or HGNC:3247.
- coenzyme A(4-) + H2O + NAD(1-) + dioxygen + (6Z,9Z,12Z,15Z)-octadecatetraenoyl-CoA(4-) -> 4,7,10,13-hexadecatetraenoylcoa + acetyl-CoA(4-) + hydrogen peroxide + H+ + NADH(2-) in the peroxisome. fatty acid beta oxidation(C18:4-->C16:4)x, encoded by HGNC:119 and HGNC:3247 and HGNC:5213 and HGNC:82.
- 4,7,10,13-hexadecatetraenoylcoa + dioxygen -> hydrogen peroxide + 2,4,7,10,13-hexadecapentaenoylcoa in the peroxisome. fatty acid beta oxidation(C16:4-->C16:5)x, encoded by HGNC:119.
- H+ + 2,4,7,10,13-hexadecapentaenoylcoa + NADPH(4-) -> 3,7,10,13-hexadecatetraenoylcoa + NADP(3-) in the peroxisome. fatty acid beta oxidation(C16:5-->C16:4)x, encoded by HGNC:2754.
- 3,7,10,13-hexadecatetraenoylcoa -> 2,7,10,13-hexadecatetraenoylcoa in the peroxisome. isomerization(C16:4)x, encoded by HGNC:14601 or HGNC:3247.
- coenzyme A(4-) + 11-eicosenoylcoa + H2O + NAD(1-) + dioxygen -> acetyl-CoA(4-) + hydrogen peroxide + H+ + NADH(2-) + oleoyl-CoA(4-) in the peroxisome. fatty acid beta xoidation(C20:1-->C18:1)x, encoded by HGNC:119 and HGNC:3247 and HGNC:5213 and HGNC:82.
- coenzyme A(4-) + 2,5,8,11,14-eicosapentaenoylcoa + H2O + NAD(1-) -> 3,6,9,12-octadecatetraenoylcoa + acetyl-CoA(4-) + H+ + NADH(2-) in the peroxisome. fatty acid beta oxidation(C20:5-->C18:4)x, encoded by HGNC:3247 and HGNC:5213 and HGNC:82.
- 3,6,9,12-octadecatetraenoylcoa -> 2,6,9,12-octadecatetraenoylcoa in the peroxisome. isomerization(C18:4)x, encoded by HGNC:14601 or HGNC:3247.
- coenzyme A(4-) + 13-docosenoylcoa + H2O + NAD(1-) + dioxygen -> acetyl-CoA(4-) + 11-eicosenoylcoa + hydrogen peroxide + H+ + NADH(2-) in the peroxisome. fatty acid beta oxidation(C22:1-->C20:1)x, encoded by HGNC:119 and HGNC:3247 and HGNC:5213 and HGNC:82.
- 2,7,10,13,16-docosapentenoylcoa + coenzyme A(4-) + H2O + NAD(1-) -> acetyl-CoA(4-) + 5,8,11,14-eicosatetraenoylcoa + H+ + NADH(2-) in the peroxisome. fatty acid beta oxidation(C22:5-->C20:4)x, encoded by HGNC:3247 and HGNC:5213 and HGNC:82.
- 5,8,11,14-eicosatetraenoylcoa + dioxygen -> 2,5,8,11,14-eicosapentaenoylcoa + hydrogen peroxide in the peroxisome. fatty acid beta oxidation(C20:4-->C20:5)x, encoded by HGNC:119.
- coenzyme A(4-) + H2O + NAD(1-) + (15Z)-tetracosenoyl-CoA(4-) + dioxygen -> acetyl-CoA(4-) + 13-docosenoylcoa + hydrogen peroxide + H+ + NADH(2-) in the peroxisome. fatty acid beta oxidation(C24:1-->C22:1)x, encoded by (HGNC:10606 and HGNC:119 and HGNC:5213) or (HGNC:119 and HGNC:5213 and HGNC:82).
- coenzyme A(4-) + H2O + NAD(1-) + dioxygen + tetracosanoyl-CoA(4-) -> acetyl-CoA(4-) + behenoyl-CoA(4-) + hydrogen peroxide + H+ + NADH(2-) in the peroxisome. Fatty acid beta oxidation(C24-->C22)x, encoded by HGNC:119 and HGNC:3247 and HGNC:5213 and HGNC:82.
- coenzyme A(4-) + behenoyl-CoA(4-) + H2O + NAD(1-) + dioxygen -> acetyl-CoA(4-) + icosanoyl-CoA + hydrogen peroxide + H+ + NADH(2-) in the peroxisome. Beta oxidation of long chain fatty acid, encoded by (HGNC:10606 and HGNC:119 and (HGNC:3247 or HGNC:5213)) or (HGNC:119 and (HGNC:3247 or HGNC:5213) and HGNC:82).
- (R)-carnitine + suberylcoa <-> suberyl carnitine + coenzyme A(4-) in the peroxisome. production of suberyl carnitine, encoded by HGNC:2366.
- cis-dec-4-enoyl-CoA + coenzyme A(4-) + H2O + NAD(1-) + NADPH(4-) + dioxygen -> acetyl-CoA(4-) + hydrogen peroxide + NADH(2-) + NADP(3-) + octanoyl-CoA(4-) in the peroxisome. Beta oxidation of long chain fatty acid, encoded by (HGNC:10606 and HGNC:119 and HGNC:2754 and (HGNC:3247 or HGNC:5213)) or (HGNC:119 and HGNC:2754 and (HGNC:3247 or HGNC:5213) and HGNC:82).
- coenzyme A(4-) + lauroyl-CoA(4-) + H2O + NAD(1-) + dioxygen -> acetyl-CoA(4-) + decanoyl-CoA(4-) + hydrogen peroxide + H+ + NADH(2-) in the peroxisome. Beta oxidation of long chain fatty acid, encoded by (HGNC:10606 and HGNC:119 and (HGNC:3247 or HGNC:5213)) or (HGNC:119 and (HGNC:3247 or HGNC:5213) and HGNC:82).
- C12:2 fatty acyl-coa, derived from C18:3 + coenzyme A(4-) + H2O + NAD(1-) -> acetyl-CoA(4-) + cis-dec-4-enoyl-CoA + H+ + NADH(2-) in the peroxisome. Beta oxidation of long chain fatty acid, encoded by (HGNC:10606 and (HGNC:3247 or HGNC:5213)) or ((HGNC:3247 or HGNC:5213) and HGNC:82).
- coenzyme A(4-) + H2O + NAD(1-) + dioxygen + myristoyl-CoA(4-) -> acetyl-CoA(4-) + lauroyl-CoA(4-) + hydrogen peroxide + H+ + NADH(2-) in the peroxisome. Beta oxidation of long chain fatty acid, encoded by (HGNC:10606 and HGNC:119 and (HGNC:3247 or HGNC:5213)) or (HGNC:119 and (HGNC:3247 or HGNC:5213) and HGNC:82).
- C14:2 fatty acyl-coa, derived from C18:3 + coenzyme A(4-) + H2O + NAD(1-) + dioxygen -> acetyl-CoA(4-) + C12:2 fatty acyl-coa, derived from C18:3 + hydrogen peroxide + H+ + NADH(2-) in the peroxisome. Beta oxidation of long chain fatty acid, encoded by (HGNC:10606 and HGNC:119 and (HGNC:3247 or HGNC:5213)) or (HGNC:119 and (HGNC:3247 or HGNC:5213) and HGNC:82).
- coenzyme A(4-) + H2O + NAD(1-) + dioxygen + palmitoyl-CoA(4-) -> acetyl-CoA(4-) + hydrogen peroxide + H+ + NADH(2-) + myristoyl-CoA(4-) in the peroxisome. Beta oxidation of long chain fatty acid, encoded by (HGNC:10606 and HGNC:119 and (HGNC:3247 or HGNC:5213)) or (HGNC:119 and (HGNC:3247 or HGNC:5213) and HGNC:82).
- dioxygen + myristoyl-CoA(4-) -> hydrogen peroxide + trans-tetradec-2-enoyl-CoA(4-) in the peroxisome. EC:1.3.3.6, encoded by HGNC:119 or HGNC:121.
- H2O + trans-tetradec-2-enoyl-CoA(4-) -> (S)-3-hydroxytetradecanoyl-CoA(4-) in the peroxisome. (S)-3-Hydroxytetradecanoyl-CoA hydro-lyase Fatty acid elongation in mitochondria / Fatty acid metabolism EC:4.2.1.17, encoded by HGNC:3151 and HGNC:3247 and HGNC:4801.
- C16:3 fatty acyl-coa, derived from C18:3 + coenzyme A(4-) + H2O + NAD(1-) + NADPH(4-) + dioxygen -> acetyl-CoA(4-) + C14:2 fatty acyl-coa, derived from C18:3 + hydrogen peroxide + NADH(2-) + NADP(3-) in the peroxisome. Beta oxidation of long chain fatty acid, encoded by (HGNC:10606 and HGNC:119 and HGNC:2754 and (HGNC:3247 or HGNC:5213)) or (HGNC:119 and HGNC:2754 and (HGNC:3247 or HGNC:5213) and HGNC:82).
- coenzyme A(4-) + H2O + gamma-linolenoyl-CoA(4-) + NAD(1-) + dioxygen -> acetyl-CoA(4-) + C16:3 fatty acyl-coa, derived from C18:3 + hydrogen peroxide + H+ + NADH(2-) in the peroxisome. Beta oxidation of long chain fatty acid, encoded by (HGNC:10606 and HGNC:119 and (HGNC:3247 or HGNC:5213)) or (HGNC:119 and (HGNC:3247 or HGNC:5213) and HGNC:82).
- C18:4 fatty acyl-coa + coenzyme A(4-) + H2O + NAD(1-) -> acetyl-CoA(4-) + C16:3 fatty acyl-coa, derived from C18:3 + H+ + NADH(2-) in the peroxisome. Beta oxidation of long chain fatty acid, encoded by (HGNC:10606 and (HGNC:3247 or HGNC:5213)) or ((HGNC:3247 or HGNC:5213) and HGNC:82).
- coenzyme A(4-) + H2O + NAD(1-) + dioxygen + (6Z,9Z,12Z,15Z)-octadecatetraenoyl-CoA(4-) -> acetyl-CoA(4-) + C16:4 fatty acyl-coa, derived from C18:4 + hydrogen peroxide + H+ + NADH(2-) in the peroxisome. Beta oxidation of fatty acid, encoded by (HGNC:10606 and HGNC:119 and (HGNC:3247 or HGNC:5213)) or (HGNC:119 and (HGNC:3247 or HGNC:5213) and HGNC:82).
- C18:5 fatty acyl-coa, derived from C20:5 + coenzyme A(4-) + H2O + NAD(1-) -> acetyl-CoA(4-) + C16:4 fatty acyl-coa, derived from C18:4 + H+ + NADH(2-) in the peroxisome. Beta oxidation of fatty acid, encoded by (HGNC:10606 and (HGNC:3247 or HGNC:5213)) or ((HGNC:3247 or HGNC:5213) and HGNC:82).
- (11Z)-eicosenoyl-CoA(4-) + coenzyme A(4-) + H2O + NAD(1-) + dioxygen -> acetyl-CoA(4-) + hydrogen peroxide + H+ + NADH(2-) + oleoyl-CoA(4-) in the peroxisome. Beta oxidation of long chain fatty acid, encoded by (HGNC:10606 and HGNC:119 and (HGNC:3247 or HGNC:5213)) or (HGNC:119 and (HGNC:3247 or HGNC:5213) and HGNC:82).
- arachidonoyl-CoA(4-) + coenzyme A(4-) + H2O + NAD(1-) + dioxygen -> acetyl-CoA(4-) + C18:4 fatty acyl-coa + hydrogen peroxide + H+ + NADH(2-) in the peroxisome. Beta oxidation of long chain fatty acid, encoded by (HGNC:10606 and HGNC:119 and (HGNC:3247 or HGNC:5213)) or (HGNC:119 and (HGNC:3247 or HGNC:5213) and HGNC:82).
- erucoyl-CoA(4-) + coenzyme A(4-) + H2O + NAD(1-) + dioxygen -> acetyl-CoA(4-) + (11Z)-eicosenoyl-CoA(4-) + hydrogen peroxide + H+ + NADH(2-) in the peroxisome. Beta oxidation of long chain fatty acid, encoded by (HGNC:10606 and HGNC:119 and (HGNC:3247 or HGNC:5213)) or (HGNC:119 and (HGNC:3247 or HGNC:5213) and HGNC:82).
- coenzyme A(4-) + docosa-4,7,10,13,16-pentaenoyl coenzyme A + H2O + NAD(1-) + NADPH(4-) + dioxygen -> acetyl-CoA(4-) + arachidonoyl-CoA(4-) + hydrogen peroxide + NADH(2-) + NADP(3-) in the peroxisome. Beta oxidation of long chain fatty acid, encoded by (HGNC:10606 and HGNC:119 and HGNC:2754 and (HGNC:3247 or HGNC:5213)) or (HGNC:119 and HGNC:2754 and (HGNC:3247 or HGNC:5213) and HGNC:82).
- arachidonoyl-CoA(4-) + dioxygen -> 2-trans-cis,cis,cis,cis-4,8,11,14-eicosapentaenoyl-CoA + hydrogen peroxide in the peroxisome. RE2985, encoded by HGNC:119 or HGNC:120 or HGNC:121.
- coenzyme A(4-) + H2O + NAD(1-) + (15Z)-tetracosenoyl-CoA(4-) + dioxygen -> acetyl-CoA(4-) + erucoyl-CoA(4-) + hydrogen peroxide + H+ + NADH(2-) in the peroxisome. Beta oxidation of long chain fatty acid, encoded by (HGNC:10606 and HGNC:119 and (HGNC:3247 or HGNC:5213)) or (HGNC:119 and (HGNC:3247 or HGNC:5213) and HGNC:82).
- H2O + succinyl-CoA(5-) -> coenzyme A(4-) + H+ + succinate(2-) in the peroxisome. thioesterification of succinyl coa for release into cytosol (EC 3.1.2.3), encoded by HGNC:15919 or HGNC:19748.
- 2,4,7,10,13,16-docosahexenoylcoa + H+ + NADPH(4-) -> 3,7,10,13,16-docosapentenoylcoa + NADP(3-) in the peroxisome. fatty acid beta oxidation(C22:6-->C22:5)x, encoded by HGNC:2754.
- 3,7,10,13,16-docosapentenoylcoa -> 2,7,10,13,16-docosapentenoylcoa in the peroxisome. isomerization(C22:5)x, encoded by HGNC:14601 or HGNC:3247.
- gamma-linolenoyl-CoA(4-) + dioxygen -> 2E,6Z,9Z,12Z-octadecatetraenoyl-CoA + hydrogen peroxide in the peroxisome. RE2997, encoded by HGNC:119 or HGNC:120 or HGNC:121.
- 2E,6Z,9Z,12Z-octadecatetraenoyl-CoA + H2O <-> 3(S)-hydroxy-6Z,9Z,12Z-octadecatrienoyl-CoA in the peroxisome. RE2990, encoded by HGNC:3247.
- 3alpha,7alpha,12alpha-trihydroxy-5beta-cholestan-26-oyl-CoA <-> (25R)-3alpha,7alpha,12alpha-trihydroxy-5beta-cholestan-26-oyl-CoA(4-) + 4 H+ in the peroxisome. RE2624, encoded by HGNC:451.
- trans-2-cis,cis,cis-8,11,14-eicosatetraenoyl-CoA + H2O <-> 3(S)-hydroxy-dihomo-gama-linolenoyl-CoA in the peroxisome. RE2986, encoded by HGNC:3247.
- trans-2-cis-8-tetradecadienoyl-CoA + H2O <-> (3S)-3-hydroxy-cis-8-tetradecenoyl-CoA in the mitochondrion. RE3004, encoded by HGNC:3151 or HGNC:3247 or HGNC:4801 or HGNC:4803.
- 4(R),8-dimethyl-trans-2-nonenoyl-CoA + H2O <-> 3(S)-hydroxy-4(R),8-dimethyl-nonanoyl-CoA in the mitochondrion. RE3192, encoded by HGNC:3151 or HGNC:3247 or HGNC:4801 or HGNC:4803.
- 3alpha,7alpha,12alpha-trihydroxy-5beta-cholestan-26-oyl-CoA + dioxygen -> 3alpha,7alpha,12alpha-trihydroxy-5beta-cholest-24-en-26-oyl-CoA + hydrogen peroxide + 4 H+ in the peroxisome. RE3247, encoded by HGNC:119 or HGNC:120 or HGNC:121.
- (R)-carnitine + propionyl-CoA(4-) -> coenzyme A(4-) + O-propanoylcarnitine in the cytoplasm. production of propionylcarnitine, encoded by HGNC:18540 or HGNC:2328 or HGNC:2329.
- H2O + NAD(1-) + 2-hydroxyphytanoyl-CoA(4-) -> formyl-CoA(4-) + 2 H+ + NADH(2-) + pristanic acid in the peroxisome. fatty acid alpha oxidation(2-Hydroxyphytanoyl-CoA)(nad)x, encoded by HGNC:17856 and HGNC:403.
- FAD + H2O + palmitoyl-CoA(4-) -> (S)-3-hydroxypalmitoyl-CoA(4-) + FADH2(2-) in the mitochondrion. fatty acid beta oxidation(C16-->C16OH)m, encoded by HGNC:4801 and HGNC:92.
- (S)-3-hydroxypalmitoyl-CoA(4-) + NAD(1-) -> 3-oxopalmitoyl-CoA(4-) + H+ + NADH(2-) in the mitochondrion. (S)-3-Hydroxyhexadecanoyl-CoA:NAD+ oxidoreductase Fatty acid elongation in mitochondria / Fatty acid metabolism EC:1.1.1.211 EC:1.1.1.35, encoded by HGNC:3247 and HGNC:4799 and HGNC:4801.
- (S)-3-hydroxypalmitoyl-CoA(4-) [mitochondrion] <-> (S)-3-hydroxypalmitoyl-CoA(4-) [cytoplasm]. transport of 3-hydroxyhexadecanoylcoa from mitochondria into the cytosol, encoded by HGNC:2690.
- FAD + H2O + linoleoyl-CoA -> 3-hydroxyoctadecadienoylcoa + FADH2(2-) in the mitochondrion. fatty acid beta oxidation(C18:2-->C18:2OH)m, encoded by HGNC:4801 and HGNC:92.
- 3-hydroxyoctadecadienoylcoa [mitochondrion] <-> 3-hydroxyoctadecadienoylcoa [cytoplasm]. transport of 3-hydroxyoctadecadienoyl coa from mitochondria into cytosol, encoded by HGNC:2690.
- docosa-4,7,10,13,16-pentaenoyl coenzyme A + FAD -> 2,4,7,10,13,16-docosahexenoylcoa + FADH2(2-) in the mitochondrion. fatty acid beta oxidation(C22:5-->C22:6)m, encoded by HGNC:92.
- 2,4,7,10,13,16-docosahexenoylcoa + H+ + NADPH(4-) -> 3,7,10,13,16-docosapentenoylcoa + NADP(3-) in the mitochondrion. fatty acid beta oxidation(C22:6-->C22:5)m, encoded by HGNC:2753.
- 3,7,10,13,16-docosapentenoylcoa -> 2,7,10,13,16-docosapentenoylcoa in the mitochondrion. isomerization(C22:5)m, encoded by HGNC:2703.
- docosa-4,7,10,13,16-pentaenoyl coenzyme A + dioxygen -> 2,4,7,10,13,16-docosahexenoylcoa + hydrogen peroxide in the peroxisome. fatty acid beta oxidation(C22:5-->C22:6)x, encoded by HGNC:119.
- docosahexaenoyl-CoA(4-) + FAD -> 2,4,7,10,13,16,19-docosaheptenoylcoa + FADH2(2-) in the mitochondrion. fatty acid beta oxidation(C22:6-->C22:7)m, encoded by HGNC:92.
- 2,4,7,10,13,16,19-docosaheptenoylcoa + H+ + NADPH(4-) -> 3,7,10,13,16,19-docosahexenoylcoa + NADP(3-) in the mitochondrion. fatty acid beta oxidation(C22:7-->C22:6)m, encoded by HGNC:2753.
- 3,7,10,13,16,19-docosahexenoylcoa -> 2,7,10,13,16,19-docosahexenoylcoa in the mitochondrion. isomerization(C22:6)m, encoded by HGNC:2703.
- 3-methylbut-2-enoyl-CoA(4-) + H2O + 4 H+ -> 3-hydroxyisovaleryl-CoA in the mitochondrion. fatty acid beta oxidation(C5-->C5OH)m, no gene assigned.
- 3-hydroxyisovaleryl-CoA [mitochondrion] <-> 3-hydroxyisovaleryl-CoA [cytoplasm]. transport of 3-hydroxyisovalerylcoa from mitochondria into the cytosol, encoded by HGNC:2690.
- H2O + 2 NAD(1-) + 16-hydroxypalmitate -> H+ + hexadecanedioic acid + 2 NADH(2-) in the cytoplasm. fatty acid omega oxidation(w-OHC16-->C16DC)c, encoded by HGNC:253 and HGNC:403.
- 2-methylcrotonoyl-CoA(4-) [mitochondrion] <-> 2-methylcrotonoyl-CoA(4-) [cytoplasm]. transport of 2-methylcrotonoyl-CoA into cytosol, encoded by HGNC:2690.
- (R)-3-hydroxybutanoyl-CoA(4-) [mitochondrion] <-> (R)-3-hydroxybutanoyl-CoA(4-) [cytoplasm]. transport of (R)-3-hydroxybutanoyl-CoA into cytosol, encoded by HGNC:2690.
- decanoate [extracellular space] <-> decanoate [cytoplasm]. transport of Decanoate (n-C10:0) into the cell by diffusion, encoded by HGNC:10996.
- decanoate [cytoplasm] <-> decanoate [endoplasmic reticulum]. transport of Decanoate (n-C10:0) into the E.R. by diffusion, no gene assigned.
- decanoate + H+ + NADPH(4-) + dioxygen -> H2O + NADP(3-) + w-hydroxydecanoicacid in the endoplasmic reticulum. fatty acid omega oxidation(MC10-->w-OHMC10)er, encoded by HGNC:2645 and HGNC:2646.
- w-hydroxydecanoicacid [endoplasmic reticulum] <-> w-hydroxydecanoicacid [cytoplasm]. transport of w-hydroxydecanoic acid by diffusion, no gene assigned.
- H2O + 2 NAD(1-) + w-hydroxydecanoicacid -> 3 H+ + 2 NADH(2-) + sebacic acid in the cytoplasm. fatty acid omega oxidation(w-OHMC10-->DC10)c, encoded by HGNC:253 and HGNC:403.
- behenate [extracellular space] <-> behenate [cytoplasm]. uptake of docosanoic acid by cells by diffusion, no gene assigned.
- glutaryl-CoA(5-) [mitochondrion] <-> glutaryl-CoA(5-) [cytoplasm]. transport of glutaryl-CoA(5-) from mitochondria into cytosol, encoded by HGNC:2690.
- (S)-3-hydroxydecanoyl-CoA(4-) [mitochondrion] <-> (S)-3-hydroxydecanoyl-CoA(4-) [cytoplasm]. transport of (S)-3-Hydroxydecanoyl-CoA from mitochondria into the cytosol, encoded by HGNC:2690.
- isovaleryl-CoA(4-) [mitochondrion] -> isovaleryl-CoA(4-) [cytoplasm]. transport of Isovaleryl-CoA from mitochondria into cytosol, encoded by HGNC:2690.
- O-tetradecanoyl-L-carnitine [cytoplasm] -> O-tetradecanoyl-L-carnitine [extracellular space]. transport of myristoyl carnitine into extra cellular space, no gene assigned.
- ATP(4-) + coenzyme A(4-) + palmitate -> AMP(2-) + palmitoyl-CoA(4-) + diphosphate(3-) in the endoplasmic reticulum. Palmitate:CoA ligase (AMP-forming) Fatty acid metabolism EC:6.2.1.3, encoded by HGNC:10996 or HGNC:16496 or HGNC:16526 or HGNC:24174 or HGNC:3569 or HGNC:3570 or HGNC:3571.
- ATP(4-) + coenzyme A(4-) + palmitoleate <-> palmitoleoyl-CoA(4-) + AMP(2-) + diphosphate(3-) in the endoplasmic reticulum. EC:6.2.1.3, encoded by HGNC:10996 or HGNC:16496 or HGNC:16526 or HGNC:24174 or HGNC:3569 or HGNC:3570 or HGNC:3571.
- palmitoleoyl-CoA(4-) + (R)-carnitine <-> coenzyme A(4-) + O-palmitoleoylcarnitine in the endoplasmic reticulum. Palmitoyl-CoA:L-carnitine O-palmitoyltransferase Fatty acid metabolism EC:2.3.1.21, no gene assigned.
- coenzyme A(4-) + O-palmitoyl-L-carnitine -> (R)-carnitine + palmitoyl-CoA(4-) in the endoplasmic reticulum. Palmitoyl-CoA:L-carnitine O-palmitoyltransferase Fatty acid metabolism EC:2.3.1.21, no gene assigned.
- (R)-carnitine + linoleoyl-CoA <-> coenzyme A(4-) + O-linoelaidylcarnitine in the endoplasmic reticulum. Palmitoyl-CoA:L-carnitine O-palmitoyltransferase Fatty acid metabolism EC:2.3.1.21, no gene assigned.
- arachidonoyl-CoA(4-) + (R)-carnitine <-> C20:4 carnitine + coenzyme A(4-) in the endoplasmic reticulum. Palmitoyl-CoA:L-carnitine O-palmitoyltransferase Fatty acid metabolism EC:2.3.1.21, no gene assigned.
- ATP(4-) + coenzyme A(4-) + palmitoleate -> AMP(2-) + (E)-hexadec-2-enoyl-CoA(4-) + diphosphate(3-) in the endoplasmic reticulum. EC:6.2.1.3, encoded by HGNC:10996 or HGNC:16496 or HGNC:16526 or HGNC:24174 or HGNC:3569 or HGNC:3570 or HGNC:3571.
- ATP(4-) + coenzyme A(4-) + alpha-linolenate <-> AMP(2-) + alpha-linolenoyl-CoA + diphosphate(3-) in the endoplasmic reticulum. RE3114, encoded by HGNC:10996 or HGNC:16496 or HGNC:16526 or HGNC:3569 or HGNC:3570 or HGNC:3571.
- ATP(4-) + coenzyme A(4-) + all-cis-5,8,11,14,17-icosapentaenoate <-> AMP(2-) + diphosphate(3-) + (5Z,8Z,11Z,14Z,17Z)-icosapentaenoyl-CoA(4-) in the endoplasmic reticulum. RE3132, encoded by HGNC:10996 or HGNC:16496 or HGNC:16526 or HGNC:3569 or HGNC:3570 or HGNC:3571.
- ATP(4-) + coenzyme A(4-) + (6Z,9Z,12Z,15Z,18Z,21Z)-tetracosahexaenoate <-> AMP(2-) + diphosphate(3-) + (6Z,9Z,12Z,15Z,18Z,21Z)-tetracosahexaenoyl-CoA(4-) in the endoplasmic reticulum. RE3146, encoded by HGNC:10996 or HGNC:16496 or HGNC:16526 or HGNC:3569 or HGNC:3570 or HGNC:3571.
- ATP(4-) + coenzyme A(4-) + (6Z,9Z,12Z,15Z,18Z)-tetracosapentaenoate <-> AMP(2-) + diphosphate(3-) + (6Z,9Z,12Z,15Z,18Z)-tetracosapentaenoyl-CoA(4-) in the endoplasmic reticulum. RE3160, encoded by HGNC:10996 or HGNC:16496 or HGNC:16526 or HGNC:3569 or HGNC:3570 or HGNC:3571.
- ATP(4-) + coenzyme A(4-) + stearate -> AMP(2-) + diphosphate(3-) + stearoyl-CoA(4-) in the endoplasmic reticulum. EC:6.2.1.3, encoded by HGNC:10996 or HGNC:16496 or HGNC:16526 or HGNC:24174 or HGNC:3569 or HGNC:3570 or HGNC:3571.
- ATP(4-) + coenzyme A(4-) + oleate -> AMP(2-) + oleoyl-CoA(4-) + diphosphate(3-) in the endoplasmic reticulum. EC:6.2.1.3, encoded by HGNC:10996 or HGNC:16496 or HGNC:16526 or HGNC:24174 or HGNC:3569 or HGNC:3570 or HGNC:3571.
- ATP(4-) + coenzyme A(4-) + linoleate -> AMP(2-) + linoleoyl-CoA + diphosphate(3-) in the endoplasmic reticulum. EC:6.2.1.3, encoded by HGNC:10996 or HGNC:16496 or HGNC:16526 or HGNC:24174 or HGNC:3569 or HGNC:3570 or HGNC:3571.
- ATP(4-) + coenzyme A(4-) + alpha-linolenate -> AMP(2-) + gamma-linolenoyl-CoA(4-) + diphosphate(3-) in the endoplasmic reticulum. EC:6.2.1.3, encoded by HGNC:10996 or HGNC:16496 or HGNC:16526 or HGNC:24174 or HGNC:3569 or HGNC:3570 or HGNC:3571.
- ATP(4-) + coenzyme A(4-) + gamma-linolenate -> AMP(2-) + gamma-linolenoyl-CoA(4-) + diphosphate(3-) in the endoplasmic reticulum. EC:6.2.1.3, encoded by HGNC:10996 or HGNC:16496 or HGNC:16526 or HGNC:24174 or HGNC:3569 or HGNC:3570 or HGNC:3571.
- arachidonate + ATP(4-) + coenzyme A(4-) -> AMP(2-) + arachidonoyl-CoA(4-) + diphosphate(3-) in the endoplasmic reticulum. EC:6.2.1.3 (EC 6.2.1.15), encoded by HGNC:10996 or HGNC:16496 or HGNC:16526 or HGNC:24174 or HGNC:3569 or HGNC:3570 or HGNC:3571.
- ATP(4-) + coenzyme A(4-) + hexadecanedioic acid -> AMP(2-) + 2 H+ + hexadecanedioylcoa + diphosphate(3-) in the endoplasmic reticulum. fatty acid activation(C16DC)er, encoded by HGNC:16526.
- hexadecanedioylcoa [endoplasmic reticulum] <-> hexadecanedioylcoa [cytoplasm]. transport of hexadecanedioyl coa, encoded by HGNC:2690.
- hexadecanedioylcoa [endoplasmic reticulum] -> hexadecanedioylcoa [peroxisome]. transport of hexadecanedioyl coa, encoded by HGNC:2690.
- undecanoyl-CoA(4-) + coenzyme A(4-) + FAD + H2O + NAD(1-) -> acetyl-CoA(4-) + nonanoyl-CoA(4-) + FADH2(2-) + H+ + NADH(2-) in the mitochondrion. Beta oxidation of long chain fatty acid (odd chain), encoded by (HGNC:4801 and HGNC:4803 and HGNC:88) or (HGNC:4801 and HGNC:4803 and HGNC:89) or (HGNC:4801 and HGNC:4803 and HGNC:92).
- nonanoyl-CoA(4-) + coenzyme A(4-) + FAD + H2O + NAD(1-) -> acetyl-CoA(4-) + heptanoyl-CoA(4-) + FADH2(2-) + H+ + NADH(2-) in the mitochondrion. Beta oxidation of long chain fatty acid (odd chain), encoded by (HGNC:4801 and HGNC:4803 and HGNC:88) or (HGNC:4801 and HGNC:4803 and HGNC:89) or (HGNC:4801 and HGNC:4803 and HGNC:92).
- heptanoyl-CoA(4-) + coenzyme A(4-) + FAD + H2O + NAD(1-) -> acetyl-CoA(4-) + pentanoyl-CoA(4-) + FADH2(2-) + H+ + NADH(2-) in the mitochondrion. Beta oxidation of long chain fatty acid (odd chain), encoded by (HGNC:4801 and HGNC:4803 and HGNC:88) or (HGNC:4801 and HGNC:4803 and HGNC:89) or (HGNC:4801 and HGNC:4803 and HGNC:90) or (HGNC:4801 and HGNC:4803 and HGNC:91).
- pentanoyl-CoA(4-) + coenzyme A(4-) + FAD + H2O + NAD(1-) -> acetyl-CoA(4-) + FADH2(2-) + H+ + NADH(2-) + propionyl-CoA(4-) in the mitochondrion. Beta oxidation of long chain fatty acid (odd chain), encoded by (HGNC:4801 and HGNC:4803 and HGNC:88) or (HGNC:4801 and HGNC:4803 and HGNC:89) or (HGNC:4801 and HGNC:4803 and HGNC:90) or (HGNC:4801 and HGNC:4803 and HGNC:91).
- C12:1 fatty acyl-coa, derived from C18:1 + coenzyme A(4-) + H2O + NAD(1-) -> acetyl-CoA(4-) + decanoyl-CoA(4-) + H+ + NADH(2-) in the mitochondrion. Beta oxidation fatty acid, encoded by (HGNC:14601 and HGNC:4801 and HGNC:4803) or (HGNC:2703 and HGNC:4801 and HGNC:4803).
- C12:2 fatty acyl-coa, derived from C18:2 + coenzyme A(4-) + H2O + NAD(1-) -> acetyl-CoA(4-) + C10:1 fatty acyl-coa, derived from C18:2 + H+ + NADH(2-) in the mitochondrion. Beta oxidation of fatty acid, encoded by (HGNC:14601 and HGNC:4801 and HGNC:4803) or (HGNC:2703 and HGNC:4801 and HGNC:4803).
- tridecanoyl-CoA(4-) + coenzyme A(4-) + FAD + H2O + NAD(1-) -> acetyl-CoA(4-) + undecanoyl-CoA(4-) + FADH2(2-) + H+ + NADH(2-) in the mitochondrion. Beta oxidation of long chain fatty acid (odd chain), encoded by (HGNC:21497 and HGNC:4801 and HGNC:4803) or (HGNC:4801 and HGNC:4803 and HGNC:88) or (HGNC:4801 and HGNC:4803 and HGNC:89) or (HGNC:4801 and HGNC:4803 and HGNC:92).
- C14:1 fatty acyl-coa, derived from C18:1 + coenzyme A(4-) + FAD + H2O + NAD(1-) -> acetyl-CoA(4-) + C12:1 fatty acyl-coa, derived from C18:1 + FADH2(2-) + H+ + NADH(2-) in the mitochondrion. Beta oxidation fatty acid, encoded by (HGNC:21497 and HGNC:4801 and HGNC:4803) or (HGNC:4801 and HGNC:4803 and HGNC:88) or (HGNC:4801 and HGNC:4803 and HGNC:89) or (HGNC:4801 and HGNC:4803 and HGNC:92).
- C14:2 fatty acyl-coa, derived from C18:2 + coenzyme A(4-) + FAD + H2O + NAD(1-) -> acetyl-CoA(4-) + C12:2 fatty acyl-coa, derived from C18:2 + FADH2(2-) + H+ + NADH(2-) in the mitochondrion. Beta oxidation of fatty acid, encoded by (HGNC:21497 and HGNC:4801 and HGNC:4803) or (HGNC:4801 and HGNC:4803 and HGNC:88) or (HGNC:4801 and HGNC:4803 and HGNC:89) or (HGNC:4801 and HGNC:4803 and HGNC:92).
- coenzyme A(4-) + FAD + H2O + NAD(1-) + pentadecanoyl Coenzyme A -> acetyl-CoA(4-) + tridecanoyl-CoA(4-) + FADH2(2-) + H+ + NADH(2-) in the mitochondrion. Beta oxidation of long chain fatty acid (odd chain), encoded by (HGNC:21497 and HGNC:4801 and HGNC:4803) or (HGNC:4801 and HGNC:4803 and HGNC:88) or (HGNC:4801 and HGNC:4803 and HGNC:89) or (HGNC:4801 and HGNC:4803 and HGNC:92).
- coenzyme A(4-) + FAD + H2O + NAD(1-) + palmitoyl-CoA(4-) -> acetyl-CoA(4-) + FADH2(2-) + H+ + NADH(2-) + myristoyl-CoA(4-) in the mitochondrion. Beta oxidation of long chain fatty acid, encoded by (HGNC:21497 and HGNC:4801 and HGNC:4803) or (HGNC:4801 and HGNC:4803 and HGNC:88) or (HGNC:4801 and HGNC:4803 and HGNC:89) or (HGNC:4801 and HGNC:4803 and HGNC:92).
- C16:1 fatty acyl-coa, derived from C18:1 + coenzyme A(4-) + FAD + H2O + NAD(1-) -> acetyl-CoA(4-) + C14:1 fatty acyl-coa, derived from C18:1 + FADH2(2-) + H+ + NADH(2-) in the mitochondrion. Beta oxidation fatty acid, encoded by (HGNC:21497 and HGNC:4801 and HGNC:4803) or (HGNC:4801 and HGNC:4803 and HGNC:88) or (HGNC:4801 and HGNC:4803 and HGNC:89) or (HGNC:4801 and HGNC:4803 and HGNC:92).
- C16:2 fatty acyl-coa, derived from C18:2 + coenzyme A(4-) + FAD + H2O + NAD(1-) -> acetyl-CoA(4-) + C14:2 fatty acyl-coa, derived from C18:2 + FADH2(2-) + H+ + NADH(2-) in the mitochondrion. Beta oxidation of fatty acid, encoded by (HGNC:21497 and HGNC:4801 and HGNC:4803) or (HGNC:4801 and HGNC:4803 and HGNC:88) or (HGNC:4801 and HGNC:4803 and HGNC:89) or (HGNC:4801 and HGNC:4803 and HGNC:92).
- C16:2 fatty acyl-coa, derived from C18:2 + coenzyme A(4-) + FAD + H2O + NAD(1-) -> acetyl-CoA(4-) + C14:2 fatty acyl-coa, derived from C18:3 + FADH2(2-) + H+ + NADH(2-) in the mitochondrion. Beta oxidation of fatty acid, encoded by (HGNC:21497 and HGNC:4801 and HGNC:4803) or (HGNC:4801 and HGNC:4803 and HGNC:88) or (HGNC:4801 and HGNC:4803 and HGNC:89) or (HGNC:4801 and HGNC:4803 and HGNC:92).
- C16:3 fatty acyl-coa, derived from C18:3 + coenzyme A(4-) + FAD + H2O + NAD(1-) -> acetyl-CoA(4-) + C14:3 fatty acyl-coa, derived from C18:3 + FADH2(2-) + H+ + NADH(2-) in the mitochondrion. Beta oxidation of fatty acid, encoded by (HGNC:21497 and HGNC:4801 and HGNC:4803) or (HGNC:4801 and HGNC:4803 and HGNC:88) or (HGNC:4801 and HGNC:4803 and HGNC:89) or (HGNC:4801 and HGNC:4803 and HGNC:92).
- coenzyme A(4-) + FAD + H2O + heptadecanoyl coa + NAD(1-) -> acetyl-CoA(4-) + FADH2(2-) + H+ + NADH(2-) + pentadecanoyl Coenzyme A in the mitochondrion. Beta oxidation of long chain fatty acid (odd chain), encoded by (HGNC:21497 and HGNC:4801 and HGNC:4803) or (HGNC:4801 and HGNC:4803 and HGNC:88) or (HGNC:4801 and HGNC:4803 and HGNC:89) or (HGNC:4801 and HGNC:4803 and HGNC:92).
- coenzyme A(4-) + FAD + H2O + NAD(1-) + trans-2-octadecenoyl-CoA -> acetyl-CoA(4-) + C16:1 fatty acyl-coa, derived from C18:1 + FADH2(2-) + H+ + NADH(2-) in the mitochondrion. Beta oxidation fatty acid, encoded by (HGNC:21497 and HGNC:4801 and HGNC:4803) or (HGNC:4801 and HGNC:4803 and HGNC:88) or (HGNC:4801 and HGNC:4803 and HGNC:89) or (HGNC:4801 and HGNC:4803 and HGNC:92).
- coenzyme A(4-) + FAD + H2O + linoelaidyl coenzyme A + NAD(1-) -> acetyl-CoA(4-) + C16:2 fatty acyl-coa, derived from C18:2 + FADH2(2-) + H+ + NADH(2-) in the mitochondrion. Beta oxidation of fatty acid, encoded by (HGNC:21497 and HGNC:4801 and HGNC:4803) or (HGNC:4801 and HGNC:4803 and HGNC:88) or (HGNC:4801 and HGNC:4803 and HGNC:89) or (HGNC:4801 and HGNC:4803 and HGNC:92).
- coenzyme A(4-) + FAD + H2O + linoleoyl-CoA + NAD(1-) -> acetyl-CoA(4-) + C16:2 fatty acyl-coa, derived from C18:2 + FADH2(2-) + H+ + NADH(2-) in the mitochondrion. Beta oxidation of fatty acid, encoded by (HGNC:21497 and HGNC:4801 and HGNC:4803) or (HGNC:4801 and HGNC:4803 and HGNC:88) or (HGNC:4801 and HGNC:4803 and HGNC:89) or (HGNC:4801 and HGNC:4803 and HGNC:92).
- coenzyme A(4-) + FAD + H2O + alpha-linolenoyl-CoA + NAD(1-) -> acetyl-CoA(4-) + C16:3 fatty acyl-coa, derived from C18:3 + FADH2(2-) + H+ + NADH(2-) in the mitochondrion. Beta oxidation of fatty acid, encoded by (HGNC:21497 and HGNC:4801 and HGNC:4803) or (HGNC:4801 and HGNC:4803 and HGNC:88) or (HGNC:4801 and HGNC:4803 and HGNC:89) or (HGNC:4801 and HGNC:4803 and HGNC:92).
- coenzyme A(4-) + docosa-4,7,10,13,16-pentaenoyl coenzyme A + FAD + H2O + NAD(1-) + NADPH(4-) -> acetyl-CoA(4-) + arachidonoyl-CoA(4-) + FADH2(2-) + NADH(2-) + NADP(3-) in the mitochondrion. Beta oxidation of long chain fatty acid, encoded by (HGNC:14601 and HGNC:21497 and HGNC:2753 and HGNC:4801 and HGNC:4803) or (HGNC:14601 and HGNC:2753 and HGNC:30211 and HGNC:4801 and HGNC:4803) or (HGNC:14601 and HGNC:2753 and HGNC:4801 and HGNC:4803 and HGNC:88) or (HGNC:14601 and HGNC:2753 and HGNC:4801 and HGNC:4803 and HGNC:92) or (HGNC:21497 and HGNC:2703 and HGNC:2753 and HGNC:4801 and HGNC:4803) or (HGNC:2703 and HGNC:2753 and HGNC:30211 and HGNC:4801 and HGNC:4803) or (HGNC:2703 and HGNC:2753 and HGNC:4801 and HGNC:4803 and HGNC:88) or (HGNC:2703 and HGNC:2753 and HGNC:4801 and HGNC:4803 and HGNC:92).